One subsystem of Plasmodium knowlesi strain H_GCF_000006355.2.seed (wupeng1998/PEAR), a genome-scale metabolic model of Plasmodium knowlesi strain H: 23 reactions and 10 genes.
The model file names no subsystems; reactions are grouped by the subsystem or pathway that their identifiers have in BiGG, VMH, KEGG or MetaCyc, so a group may be only a fragment of its pathway.

reaction | equation | compartment | EC | gene rule | PMID
ATP:2'-deoxy-5-hydroxymethylcytidine-5'-diphosphate phosphotransferase | ATP + 2'-Deoxy-5-hydroxymethylcytidine-5'-diphosphate => ADP + 2'-Deoxy-5-hydroxymethylcytidine-5'-triphosphate | cytosol | 2.7.4.6 | XP_002261223.1 | -
(S)-Dihydroorotate amidohydrolase | H2O + S-Dihydroorotate <=> H+ + N-Carbamoyl-L-aspartate | cytosol | 3.5.2.3 | XP_002260134.1 | -
hydrogen-carbonate:L-glutamine amido-ligase (ADP-forming, carbamate-phosphorylating) | H2O + 2 ATP + L-Glutamine + H2CO3 => 2 ADP + Phosphate + L-Glutamate + 2 H+ + Carbamoylphosphate | cytosol | 6.3.5.5 | XP_002261975.1 | -
Carbamoyl-phosphate:L-aspartate carbamoyltransferase | L-Aspartate + Carbamoylphosphate => Phosphate + H+ + N-Carbamoyl-L-aspartate | cytosol | 2.1.3.2 | XP_002259906.1 | -
ATP:UDP phosphotransferase | ATP + UDP <=> ADP + UTP | cytosol | 2.7.4.6 | XP_002261223.1 | -
UTP:L-glutamine amido-ligase (ADP-forming) | H2O + ATP + L-Glutamine + UTP => ADP + Phosphate + L-Glutamate + CTP + 2 H+ | cytosol | 6.3.4.2 | XP_002260896.1 | -
ATP:CDP phosphotransferase | ATP + CDP <=> ADP + CTP | cytosol | 2.7.4.6 | XP_002261223.1 | -
UTP:ammonia ligase(ADP-forming) | ATP + NH3 + UTP => ADP + Phosphate + CTP + 2 H+ | cytosol | 6.3.4.2 | XP_002260896.1 | -
ATP:CMP phosphotransferase | CMP + ATP + H+ => ADP + CDP | cytosol | 2.7.4.14, 2.7.4.25 | - | -
2'-Deoxycytidine diphosphate:oxidized-thioredoxin 2'-oxidoreductase | CDP + trdrd => H2O + dCDP + trdox | cytosol | 1.17.4.1 | XP_002260639.1 or XP_002260936.1 | -
ATP:dCDP phosphotransferase | ATP + dCDP <=> ADP + dCTP | cytosol | 2.7.4.6 | XP_002261223.1 | -
NADPH:oxidized-thioredoxin oxidoreductase | NADPH + H+ + trdox => NADP + trdrd | cytosol | 1.6.4.5, 1.8.1.9 | - | -
2'-Deoxyuridine 5'-diphosphate:oxidized-thioredoxin 2'-oxidoreductase | UDP + trdrd => H2O + dUDP + trdox | cytosol | 1.17.4.1 | XP_002260639.1 or XP_002260936.1 | -
ATP:dUDP phosphotransferase | ATP + dUDP <=> ADP + dUTP | cytosol | 2.7.4.6 | XP_002261223.1 | -
dUTP nucleotidohydrolase | H2O + dUTP => PPi + 2 H+ + dUMP | cytosol | 3.6.1.19, 3.6.1.23 | XP_002259276.1 | -
ATP:dUMP phosphotransferase | ATP + H+ + dUMP <=> ADP + dUDP | cytosol | 2.7.4.4, 2.7.4.9 | XP_002262589.1 | -
5,10-Methylenetetrahydrofolate:dUMP C-methyltransferase | 5-10-Methylenetetrahydrofolate + dUMP => dTMP + Dihydrofolate | cytosol | 2.1.1.45 | XP_002258228.1 | -
ATP:dTMP phosphotransferase | ATP + H+ + dTMP <=> ADP + dTDP | cytosol | 2.7.4.12, 2.7.4.13, 2.7.4.9 | XP_002262589.1 | -
ATP:dTDP phosphotransferase | ATP + dTDP <=> ADP + TTP | cytosol | 2.7.4.6 | XP_002261223.1 | -
5,10-methylenetetrahydrofolate,NADPH:dUMP C-methyltransferase | 5-10-Methylenetetrahydrofolate + dUMP + FADH2 => FAD + H+ + Tetrahydrofolate + dTMP | cytosol | 2.1.1.148 | - | -
Orotidine-5'-phosphate:diphosphate phospho-alpha-D-ribosyl-transferase | PRPP + Orotate => PPi + H+ + Orotidylic acid | cytosol | 2.4.2.10 | - | -
orotidine-5'-phosphate carboxy-lyase (UMP-forming) | Orotidylic acid + H+ => UMP + CO2 | cytosol | 4.1.1.23 | - | -
ATP:UMP phosphotransferase | ATP + H+ + UMP => ADP + UDP | cytosol | 2.7.4.14, 2.7.4.22, 2.7.4.4 | - | -

Genes: XP_002261223.1, XP_002260134.1, XP_002260896.1, XP_002259906.1, XP_002261975.1, XP_002262589.1, XP_002260639.1, XP_002260936.1, XP_002259276.1, XP_002258228.1

Subsystem: Pyrimidine metabolism